Vitamin B12 metabolism in Campylobacter coli LMG 9854
Subsystem of AGORA2 Campylobacter coli LMG 9854, a genome-scale metabolic model of Campylobacter coli LMG 9854, version 2.01. It holds 11 reactions and 2 genes.

reaction | equation | compartment | EC | gene rule | PMID
adenosylcobinamide amidohydrolase | adenosyl-cobyric acid + 1-Aminopropan-2-ol ⇌ Adenosyl cobinamide + H2O | cytosol | 3.5.1.90 | WP_002781606.1 | -
Adenosyl cobinamide kinase | Adenosyl cobinamide + ATP → Adenosyl cobinamide phosphate + ADP + H+ | cytosol | 2.7.1.156 | - | -
Adenosyl cobinamide phosphate guanyltransferase | Adenosyl cobinamide phosphate + GTP + H+ → Adenosine-GDP-cobinamide + Diphosphate | cytosol | 2.7.1.156 | - | -
Adenosylcobalamin 5-phosphate synthase | Adenosine-GDP-cobinamide + N1-(alpha-D-ribosyl)-5,6-dimethylbenzimidazole → Adenosylcobalamin + GMP + H+ | cytosol | 3.1.3.73 | - | -
Cobinamide adenyltransferase | ATP + Cobinamide + H+ ⇌ Adenosyl cobinamide + triphosphate(5-) | cytosol | 2.5.1.17 | - | -
Oxygen Independent coproporphyrinogen-III oxidase | 2 S-Adenosyl-L-methionine + Coproporphyrinogen III → 2 CO2 + 2 5-Deoxyadenosine + 2 L-methionine + Protoporphyrinogen IX | cytosol | 1.3.99.22 | CCO75_RS06465 | -
protoporphyrinogen oxidase (anaerobic) | 3 Fumarate + Protoporphyrinogen IX → Protoporphyrin + 3 Succinate | cytosol | 1.3.3.4 | - | -
alpha-ribazole 5-phosphate phosphatase | N1-(5-Phospho-alpha-D-ribosyl)-5,6-dimethylbenzimidazole + H2O → phosphate + N1-(alpha-D-ribosyl)-5,6-dimethylbenzimidazole | cytosol | 3.1.3.- | - | -
uroporphyrinogen methyltransferase | 2 S-Adenosyl-L-methionine + Uroporphyrinogen III → 2 S-Adenosyl-L-homocysteine + dihydrosirohydrochlorin + H+ | cytosol | 2.1.1.107 | - | -
sirohydrochlorin dehydrogenase (NAD) | dihydrosirohydrochlorin + NAD+ → H+ + NADH + sirohydrochlorin | cytosol | 1.3.1.76, 2.1.1.107 | - | -
sirohydrochlorin ferrochelatase | Fe2+ + sirohydrochlorin → 3 H+ + Siroheme | cytosol | 2.1.1.107, 1.3.1.76, 4.99.1.4 | - | -

Genes: WP_002781606.1, CCO75_RS06465